A KEGG organism pathway
Organism: Burkholderia mallei FMH 23344 (Prokaryotes > Bacteria > Betaproteobacteria > Burkholderia)
The steps and any description are KEGG's general ones. This genome's genes are matched to them by orthology.

## Genes
fliE (DM51_2878): flagellar hook-basal body complex protein FliE [K02408]
fliF (DM51_2877): flagellar M-ring protein FliF [K02409]
fliG (DM51_2876): flagellar motor switch protein FliG [K02410]
DM51_2875: flagellar assembly FliH family protein [K02411]
fliI (DM51_2874): flagellar protein export ATPase FliI [K02412; EC 7.4.2.8]
fliJ (DM51_2873): flagellar export protein FliJ [K02413]
DM51_2872: flagellar hook-length control FliK family protein [K02414]
DM51_2393: flagellar basal body-associated FliL family protein [K02415]
fliM (DM51_2392): flagellar motor switch protein FliM [K02416]
fliN (DM51_2391): flagellar motor switch protein FliN [K02417]
fliO (DM51_2390): flagellar biosynthetic protein FliO [K02418]
fliP (DM51_2317): flagellar biosynthetic protein FliP [K02419]
fliQ (DM51_2316): flagellar biosynthetic protein FliQ [K02420]
fliR (DM51_2315): flagellar biosynthetic protein FliR [K02421]
flhA (DM51_2463): flagellar biosynthesis protein FlhA [K02400]
flhB (DM51_2465): flagellar biosynthetic protein FlhB [K02401]
flgA (DM51_2918): flagella basal body P-ring formation protein FlgA [K02386]
flgB (DM51_2920): flagellar basal-body rod protein FlgB [K02387]
flgC (DM51_2921): flagellar basal-body rod protein FlgC [K02388]
DM51_2922: hypothetical protein [K02389]
DM51_2923: flagellar hook-basal body family protein [K02390]
flgF (DM51_2924): flagellar basal-body rod protein FlgF [K02391]
flgF (DM51_2925): flagellar basal-body rod protein FlgF [K02392]
DM51_2926: flagellar L-ring family protein [K02393]
DM51_2927: flagellar P-ring family protein [K02394]
flgJ (DM51_2928): flagellar rod assembly protein/muramidase FlgJ [K02395]
flgK (DM51_2930): flagellar hook-associated protein FlgK [K02396]
flgL (DM51_2931): flagellar hook-associated protein 3 [K02397]
DM51_2490: hypothetical protein [K02406]
DM51_2491: flagellar hook-associated family protein [K02407]
DM51_5024: flagellar hook-associated family protein [K02407]
fliS (DM51_2879): flagellar protein FliS [K02422]
DM51_2880: flagellar FliT family protein [K02423]
DM51_2492: flagellar FliT family protein [K02423]
motA (DM51_2480): flagellar motor stator protein MotA [K02556]
DM51_2478: ompA family protein [K02557]
flgM (DM51_2917): flagellar biosynthesis anti-sigma factor FlgM [K02398]
DM51_2916: flgN family protein [K02399]
DM51_1789: bacterial extracellular solute-binding s, 3 family protein [K02424]
DM51_974: bacterial extracellular solute-binding s, 3 family protein [K02424]
DM51_3098: RNA polymerase sigma factor, sigma-70 family protein [K03086]
rpoD (DM51_4070): RNA polymerase sigma factor RpoD [K03086]
DM51_2482: flagellar transcriptional activator family protein [K02403]
flhC (DM51_2481): flagellar transcriptional regulator FlhC [K02402]
rpoN (DM51_2705): RNA polymerase sigma-54 factor [K03092]
DM51_2460: RNA polymerase sigma factor, FliA/WhiG family protein [K02405]

The pathway described above: Flagellar assembly - Burkholderia mallei FMH 23344
KEGG pathway bmaf02040
Class: Cellular Processes > Cell motility
